AGORA2 Acinetobacter pittii D499: Vitamin A metabolism
Organism: Acinetobacter pittii D499
7 reactions and 15 genes.

reaction | equation | compartment | EC | gene rule | PMID
BCDO: Beta-Carotene Dioxygenase | beta-carotene + O2 => 2 All-trans-Retinal | cytosol | 1.13.11.63, 1.14.99.36 | KOO_RS0116250 | -
RADH: Retinal Dehydrogenase | Water + Nicotinamide adenine dinucleotide + All-trans-Retinal => 2 proton + Nicotinamide adenine dinucleotide - reduced + all-trans-retinoate | cytosol | 1.2.1.36 | KOO_RS0109265 | -
RDH1: Retinol Dehydrogenase (All-Trans) | Nicotinamide adenine dinucleotide + All-trans-Retinol <=> proton + Nicotinamide adenine dinucleotide - reduced + All-trans-Retinal | cytosol | 1.1.1.1, 1.1.1.105 | WP_019767658.1 or KOO_RS0108250 or KOO_RS0104390 or WP_002118084.1 or WP_017481883.1 or WP_002119340.1 or KOO_RS0107930 or KOO_RS0100535 or WP_000276416.1 or WP_001038516.1 | -
RETI1: Retinol Isomerase (11-Cis) | All-trans-Retinol <=> 11-cis-retinol | cytosol | 5.2.1.7 | WP_002114826.1 | -
HMR_6671: Long-Chain-Alcohol O-Fatty-Acyltransferase | Palmitoyl-CoA (n-C16:0CoA) + 11-cis-retinol <=> 11-Cis-Retinyl-Palmitate + Coenzyme A | cytosol | 2.3.1.75, 2.3.1.76, 2.3.1.135 | KOO_RS0117380 or WP_019768001.1 | -
RTNLAT: Acyl-CoA:retinol O-acyltransferase | Acyl coenzyme A + All-trans-Retinol <=> Retinyl Ester + Coenzyme A + proton | cytosol | - | WP_019768001.1 or KOO_RS0117380 | -
RTNLOR: retinal:NAD+ oxidoreductase | 9-cis-Retinal + Water + Nicotinamide adenine dinucleotide <=> 9-cis-retinoate + 2 proton + Nicotinamide adenine dinucleotide - reduced | cytosol | - | KOO_RS0109265 | -